# Mismatch repair - Haloferax volcanii wsp1
KEGG pathway hale03430
Organism: Haloferax volcanii wsp1 (Prokaryotes > Archaea > Methanobacteriota > Haloferax)
Derived from the reference map by orthology, which does not show that the pathway is active here.
Class: Genetic Information Processing > Replication and repair

Genes
- mutS (G3A49_12695): DNA mismatch repair protein MutS [K03555]
- mutS (G3A49_02810): DNA mismatch repair protein MutS [K03555]
- G3A49_01350: endonuclease MutS2 [K07456]
- G3A49_09980: DNA mismatch repair protein [K07456]
- mutL (G3A49_12690): DNA mismatch repair endonuclease MutL [K03572]
- mutL (G3A49_02805): DNA mismatch repair endonuclease MutL [K03572]
- G3A49_02165: ATP-dependent helicase [K03657; EC 5.6.2.4]
- G3A49_00745: DHH family phosphoesterase [K07462; EC 3.1.-.-]
- ligA (G3A49_00320): NAD-dependent DNA ligase LigA [K01972; EC 6.5.1.2]
- G3A49_01280: DNA polymerase sliding clamp [K04802]
- G3A49_02670: single-stranded DNA binding protein [K07466]
- G3A49_10940: ATP-dependent DNA ligase [K10747; EC 6.5.1.1, 6.5.1.6, 6.5.1.7]
